Path2Models BMID000000142076: Galactose metabolism
Organism: Mycoplasma genitalium M2288
6 reactions and 3 genes.
The model assigns no subsystems; reactions are grouped by the KEGG pathway of their KEGG reaction, so a group may be only a fragment of its pathway. Arrows are two-way because the pipeline did not curate directions.

1. UTP:alpha-D-glucose-1-phosphate uridylyltransferase (MNXR37123_i), EC 2.7.7.9
   H(+) + diphosphate(3-) + UDP-D-glucose(2-) ⇌ H(+) + UTP (3-) + alpha-D-glucose 1-phosphate(2-)  (intracellular)
   Genes: CM5_02610

2. UTP:D-Tagatose 6-phosphate 1-phosphotransferase (MNXR59464_i), EC 2.7.1.11
   2 H(+) + D-tagatose 1,6-bisphosphate + UDP ⇌ UTP (3-) + D-tagatofuranose 6-phosphate(2-)  (intracellular)
   Genes: CM5_01255

3. ATP:D-tagatose-6-phosphate 1-phosphotransferase (MNXR4173_i), EC 2.7.1.11, 2.7.1.144, 2.7.1.145, 2.7.1.56
   H(+) + D-tagatose 1,6-bisphosphate + ADP ⇌ ATP + D-tagatofuranose 6-phosphate(2-)  (intracellular)
   Genes: CM5_01255

4. CTP:D-Tagatose 6-phosphate 1-phosphotransferase (MNXR59463_i), EC 2.7.1.11
   2 H(+) + D-tagatose 1,6-bisphosphate + CDP ⇌ CTP(3-) + D-tagatofuranose 6-phosphate(2-)  (intracellular)
   Genes: CM5_01255

5. ITP:D-Tagatose 6-phosphate 1-phosphotransferase (MNXR59465_i), EC 2.7.1.11
   2 H(+) + D-tagatose 1,6-bisphosphate + IDP ⇌ ITP(3-) + D-tagatofuranose 6-phosphate(2-)  (intracellular)
   Genes: CM5_01255

6. UDP-glucose 4-epimerase (MNXR55998_i), EC 5.1.3.2
   UDP-D-glucose(2-) ⇌ UDP-alpha-D-galactose  (intracellular)
   Genes: CM5_00655